AGORA2 Staphylococcus epidermidis A487: Pentose phosphate pathway
Organism: Staphylococcus epidermidis A487
25 reactions and 21 genes.

1. Deoxyribokinase, EC 2.7.1.15
   ATP + 2-deoxy-D-ribose → 2-deoxy-D-ribose 5-phosphate(2-) + ADP + H+  (cytosol)
   Genes: SEA486_RS11845
   Rhea 30874; KEGG R02750; MetaNetX MNXR97781

2. 2-Deoxy-D-ribose-5-phosphate acetaldehyde-lyase, EC 4.1.2.4
   2-deoxy-D-ribose 5-phosphate(2-) ⇌ Acetaldehyde + Glyceraldehyde 3-phosphate  (cytosol)
   Genes: SEA486_RS07980
   MetaNetX MNXR50871

3. 2-dehydro-3-deoxy-D-gluconate-6-phosphate, EC 4.1.2.14
   2-Dehydro-3-deoxy-D-gluconate 6-phosphate ⇌ Glyceraldehyde 3-phosphate + Pyruvate  (cytosol)
   Genes: 904143.3.14_1.peg
   MetaNetX MNXR55318

4. Transaldolase, EC 2.2.1.2
   Glyceraldehyde 3-phosphate + Sedoheptulose 7-phosphate ⇌ D-Erythrose 4-phosphate + D-Fructose 6-phosphate  (cytosol)
   Genes: 904143.3.1267_41.peg
   KEGG R01827; MetaNetX MNXR104715

5. Sedoheptulose 1,7-bisphosphate D-glyceraldehyde-3-phosphate-lyase, EC 4.1.2.13
   Sedoheptulose 1,7-bisphosphate ⇌ Dihydroxyacetone phosphate + D-Erythrose 4-phosphate  (cytosol)
   Genes: SEA486_RS07915 or SEA486_RS10390
   MetaNetX MNXR2186

6. Transketolase, EC 2.2.1.1
   D-Erythrose 4-phosphate + D-xylulose 5-phosphate(2-) ⇌ D-Fructose 6-phosphate + Glyceraldehyde 3-phosphate  (cytosol)
   Genes: 904143.3.863_42.peg
   KEGG R01830; MetaNetX MNXR104869

7. Transketolase, EC 2.2.1.1
   alpha-D-Ribose 5-phosphate + D-xylulose 5-phosphate(2-) ⇌ Glyceraldehyde 3-phosphate + Sedoheptulose 7-phosphate  (cytosol)
   Genes: 904143.3.863_42.peg
   MetaNetX MNXR104868

8. ATPSedoheptulose 7-phosphate 1-phosphotransferase, EC 2.7.1.11
   ATP + Sedoheptulose 7-phosphate → ADP + H+ + Sedoheptulose 1,7-bisphosphate  (cytosol)
   Genes: SEA486_RS06115
   MetaNetX MNXR4174

9. 2-Deoxy-D-Ribose 1-Phosphate 1, 5-Phosphomutase Ec:5.4.2.7
   2-Deoxy-D-ribose 1-phosphate ⇌ 2-deoxy-D-ribose 5-phosphate(2-)  (cytosol)
   Genes: SEA486_RS07970
   MetaNetX MNXR4396

10. beta-D-Glucose-6-phosphateNADP+ 1-oxoreductase, EC 1.1.1.49
   beta-D-glucose 6-phosphate + NADP+ ⇌ 6-phospho-D-glucono-1,5-lactone + H+ + NADPH  (cytosol)
   Genes: 904143.3.1010_46.peg
   MetaNetX MNXR2456

11. 6-Phosphogluconolactonase, EC 3.1.1.31
   6-phospho-D-glucono-1,5-lactone + H2O → 6-Phospho-D-gluconate + H+  (cytosol)
   Genes: 904143.3.1368_32.peg
   Rhea 12559; KEGG R02035; MetaNetX MNXR102539

12. Phosphogluconate Dehydrogenase, EC 1.1.1.351, 1.1.1.44
   6-Phospho-D-gluconate + NADP+ → CO2 + NADPH + D-ribulose 5-phosphate(2-)  (cytosol)
   Genes: 904143.3.1013_18.peg
   Rhea 10119; KEGG R01528; MetaNetX MNXR100389

13. Ribulose 5-Phosphate 3-Epimerase, EC 5.1.3.1
   D-ribulose 5-phosphate(2-) ⇌ D-xylulose 5-phosphate(2-)  (cytosol)
   Genes: SEA486_RS03905
   KEGG R01529; MetaNetX MNXR104083

14. Ribose-5-Phosphate Isomerase, EC 5.3.1.6
   alpha-D-Ribose 5-phosphate ⇌ D-ribulose 5-phosphate(2-)  (cytosol)
   Genes: 904143.3.1712_39.peg
   MetaNetX MNXR104084

15. glucose 6-phosphate dehydrogenase
   D-Glucose 6-phosphate + NADP+ → 6-phospho-D-glucono-1,5-lactone + H+ + NADPH  (cytosol)
   Genes: 904143.3.1010_46.peg

16. gluconokinase, EC 2.7.1.12
   ATP + D-gluconate → 6-Phospho-D-gluconate + ADP + H+  (cytosol)
   Genes: SEA486_RS09805
   Rhea 19436; KEGG R01737; MetaNetX MNXR100390

17. beta-D-Glucose:NAD+ 1-oxoreductase, EC 1.1.1.47
   beta D-glucose + NAD+ ⇌ Gluconolactone + H+ + NADH  (cytosol)
   Genes: 904143.3.1625_16.peg
   MetaNetX MNXR14840

18. beta-D-Glucose:NADP+ 1-oxoreductase, EC 1.1.1.47
   beta D-glucose + NADP+ ⇌ Gluconolactone + H+ + NADPH  (cytosol)
   Genes: 904143.3.1625_16.peg
   MetaNetX MNXR6068

19. Phosphopentomutase, EC 5.4.2.-, 5.4.2.2, 5.4.2.7
   alpha-D-Ribose 1-phosphate ⇌ alpha-D-Ribose 5-phosphate  (cytosol)
   Genes: SEA486_RS07970
   MetaNetX MNXR103115

20. Phosphoribosylpyrophosphate Synthetase, EC 2.7.6.1
   ATP + alpha-D-Ribose 5-phosphate ⇌ AMP + H+ + 5-Phospho-alpha-D-ribose 1-diphosphate  (cytosol)
   Genes: SEA486_RS00645
   MetaNetX MNXR103215

21. Ribokinase, EC 2.7.1.15
   ATP + D-ribose → ADP + H+ + alpha-D-Ribose 5-phosphate  (cytosol)
   Genes: SEA486_RS11845
   MetaNetX MNXR103431

22. D-Ribulokinase, EC 2.7.1.47
   ATP + D-ribulose → ADP + H+ + D-ribulose 5-phosphate(2-)  (cytosol)
   Genes: SEA486_RS00980 or SEA486_RS09010

23. L-ribulokinase (L-ribulose), EC 2.7.1.16
   ATP + L-Ribulose → ADP + H+ + L-Ribulose 5-phosphate  (cytosol)
   Genes: SEA486_RS00980 or SEA486_RS09010
   MetaNetX MNXR5448

24. Xylitol Dehydrogenase (D-Xyulose-Forming), EC 1.1.1.9
   NAD+ + xylitol ⇌ H+ + NADH + D-xylulose  (cytosol)
   Genes: SEA486_RS00975
   MetaNetX MNXR84426

25. Xylulokinase, EC 2.7.1.17
   ATP + D-xylulose → ADP + H+ + D-xylulose 5-phosphate(2-)  (cytosol)
   Genes: SEA486_RS09985
   KEGG R01639; MetaNetX MNXR105255